NT5021 (franciscozorrilla/melanie_screen_GEMs): Pentose phosphate pathway
Organism: an organism or community that the file does not name
6 reactions and 4 genes.
The model file names no subsystems; reactions are grouped by the subsystem or pathway that their identifiers have in BiGG, VMH, KEGG or MetaCyc, so a group may be only a fragment of its pathway.

reaction | equation | compartment | EC | gene rule | PMID
RPE: Ribulose 5-phosphate 3-epimerase | D-Ribulose 5-phosphate <=> D-Xylulose 5-phosphate | cytosol | 5.1.3.1 | NZ_AP021898_1_1839 | -
TKT1: Transketolase | Alpha-D-Ribose 5-phosphate + D-Xylulose 5-phosphate <=> Glyceraldehyde 3-phosphate + Sedoheptulose 7-phosphate | cytosol | 2.2.1.1 | NZ_AP021898_1_585 | -
TALA: Transaldolase | Glyceraldehyde 3-phosphate + Sedoheptulose 7-phosphate <=> D-Erythrose 4-phosphate + D-Fructose 6-phosphate | cytosol | 2.2.1.2 | - | -
FBA3: Sedoheptulose 1,7-bisphosphate D-glyceraldehyde-3-phosphate-lyase | Sedoheptulose 1,7-bisphosphate <=> Dihydroxyacetone phosphate + D-Erythrose 4-phosphate | cytosol | 4.1.2.13 | - | -
TKT2: Transketolase | D-Erythrose 4-phosphate + D-Xylulose 5-phosphate <=> D-Fructose 6-phosphate + Glyceraldehyde 3-phosphate | cytosol | 2.2.1.1 | NZ_AP021898_1_585 | -
PFK_3: Phosphofructokinase (s7p) | ATP + Sedoheptulose 7-phosphate => ADP + H+ + Sedoheptulose 1,7-bisphosphate | cytosol | 2.7.1.11 | NZ_AP021898_1_1852 or NZ_AP021898_1_220 | -